AC (cumbof/muODE): methyl ketone biosynthesis (engineered)
Organism: an organism or community that the file does not name
46 reactions and 6 genes.

reaction | equation | compartment | EC | gene rule | PMID
(S)-3-Hydroxybutanoyl-CoA:NAD+ oxidoreductase | NAD + (S)-3-Hydroxybutyryl-CoA ⇌ H+ + NADH + Acetoacetyl-CoA | cytosol | 1.1.1.35 | CP102254_1_2106 | -
3-Hydroxypropionyl-CoA hydro-lyase | 3-Hydroxypropanoyl-CoA ⇌ H2O + Acrylyl-CoA | cytosol | 4.2.1.116 | CP102254_1_1140 | -
3-Hydroxyisopentyl-CoA hydro-lyase | 3-Hydroxyisovaleryl-CoA ⇌ H2O + H+ + Dimethylacryloyl-CoA | cytosol | 4.2.1.17 | CP102254_1_1140 | -
(S)-3-Hydroxydodecanoyl-CoA hydro-lyase | (S)-3-Hydroxydodecanoyl-CoA ⇌ H2O + (2E)-Dodecenoyl-CoA | cytosol | 4.2.1.74 | CP102254_1_1140 | -
(2S,3S)-3-Hydroxy-2-methylbutanoyl-CoA hydro-liase | 2-methyl-3-hydroxy-butyryl-CoA ⇌ H2O + Tiglyl-CoA | cytosol | 4.2.1.150 | CP102254_1_1140 | -
Enoyl-CoA-hydratase-1 | H2O + H+ + Tiglyl-CoA ⇌ 3-Hydroxy-2-methyl-butyryl-CoA | cytosol | 4.2.1.17 | CP102254_1_1140 | -
(S)-3-Hydroxyisobutyryl-CoA hydro-lyase | H2O + Methacrylyl-CoA ⇌ (S)-3-Hydroxyisobutyryl-CoA | cytosol | 4.2.1.150 | CP102254_1_1140 | -
(S)-3-Hydroxyhexadecanoyl-CoA:NAD+ oxidoreductase | NAD + (S)-3-Hydroxyhexadecanoyl-CoA ⇌ H+ + NADH + 3-Oxopalmitoyl-CoA | cytosol | 1.1.1.35 | CP102254_1_2106 | -
(S)-3-Hydroxyhexadecanoyl-CoA hydro-lyase | (S)-3-Hydroxyhexadecanoyl-CoA ⇌ H2O + (2E)-Hexadecenoyl-CoA | cytosol | 4.2.1.74 | CP102254_1_1140 | -
(S)-3-Hydroxydodecanoyl-CoA:NAD+ oxidoreductase | NAD + (S)-3-Hydroxydodecanoyl-CoA ⇌ H+ + NADH + 3-Oxododecanoyl-CoA | cytosol | 1.1.1.35 | CP102254_1_2106 | -
(S)-Hydroxydecanoyl-CoA:NAD+ oxidoreductase | NAD + (S)-Hydroxydecanoyl-CoA ⇌ H+ + NADH + 3-Oxodecanoyl-CoA | cytosol | 1.1.1.35 | CP102254_1_2106 | -
(S)-Hydroxydecanoyl-CoA hydro-lyase | (S)-Hydroxydecanoyl-CoA ⇌ H2O + (2E)-Decenoyl-CoA | cytosol | 4.2.1.74 | CP102254_1_1140 | -
(S)-Hydroxyoctanoyl-CoA:NAD+ oxidoreductase | NAD + (S)-Hydroxyoctanoyl-CoA ⇌ H+ + NADH + 3-Oxooctanoyl-CoA | cytosol | 1.1.1.35 | CP102254_1_2106 | -
(S)-Hydroxyoctanoyl-CoA hydro-lyase | (S)-Hydroxyoctanoyl-CoA ⇌ H2O + (2E)-Octenoyl-CoA | cytosol | 4.2.1.74 | CP102254_1_1140 | -
(S)-Hydroxyhexanoyl-CoA:NAD+ oxidoreductase | NAD + (S)-Hydroxyhexanoyl-CoA ⇌ H+ + NADH + 3-Oxohexanoyl-CoA | cytosol | 1.1.1.35 | CP102254_1_2106 | -
(S)-Hydroxyhexanoyl-CoA hydro-lyase | (S)-Hydroxyhexanoyl-CoA ⇌ H2O + (2E)-Hexenoyl-CoA | cytosol | 4.2.1.74 | CP102254_1_1140 | -
3alpha,7alpha,24-trihydroxy-5beta-cholestanoyl-CoA:NAD+ oxidoreductase | NAD + 3alpha,7alpha,24-Trihydroxy-5beta-cholestanoyl-CoA ⇌ H+ + NADH + 3alpha,7alpha-Dihydroxy-5beta-24-oxocholestanoyl-CoA | cytosol | 1.1.1.35 | CP102254_1_2106 | -
3alpha,7alpha,12alpha,24-tetrahydroxy-5beta-cholestanoyl-CoA:NAD+ oxidoreductase | NAD + 3alpha,7alpha,12alpha,24-Tetrahydroxy-5beta-cholestanoyl-CoA ⇌ H+ + NADH + 3alpha,7alpha,12alpha-Trihydroxy-5beta-24-oxocholestanoyl-CoA | cytosol | 1.1.1.35 | CP102254_1_2106 | -
3alpha,7alpha,12alpha,24-tetrahydroxy-5beta-cholestanoyl-CoA:NAD+ oxidoreductase | NAD + (24R,25R)-3alpha,7alpha,12alpha,24-Tetrahydroxy-5beta-cholestan-26- oyl-CoA ⇌ H+ + NADH + 3alpha,7alpha,12alpha-Trihydroxy-5beta-24-oxocholestanoyl-CoA | cytosol | 1.1.1.35 | CP102254_1_2106 | -
(3S)-3-Hydroxyacyl-CoA:NAD+ oxidoreductase | NAD + (Hydroxymethylphenyl)succinyl-CoA ⇌ H+ + NADH + Benzoylsuccinyl-CoA | cytosol | 1.1.1.35 | CP102254_1_2106 | -
cis-2-Methyl-5-isopropylhexa-2,5-dienoyl-CoA hydro-lyase | H2O + cis-2-Methyl-5-isopropylhexa-2,5-dienoyl-CoA ⇌ 3-Hydroxy-2,6-dimethyl-5-methylene-heptanoyl-CoA | cytosol | 4.2.1.17 | CP102254_1_1140 | -
trans-2-Methyl-5-isopropylhexa-2,5-dienoyl-CoA hydro-lyase | H2O + trans-2-Methyl-5-isopropylhexa-2,5-dienoyl-CoA ⇌ 3-Hydroxy-2,6-dimethyl-5-methylene-heptanoyl-CoA | cytosol | 4.2.1.17 | CP102254_1_1140 | -
(S)-3-hydroxyacyl-CoA:NAD+ oxidoreductase | H+ + NADH + 3-Oxoadipyl-CoA → NAD + (3S)-3-Hydroxyadipyl-CoA | cytosol | 1.1.1.35 | CP102254_1_2106 | -
(3S)-3-hydroxyacyl-CoA hydro-lyase | H2O + 5-Carboxy-2-pentenoyl-CoA ⇌ H+ + (3S)-3-Hydroxyadipyl-CoA | cytosol | 4.2.1.17 | CP102254_1_1140 | -
(3S)-3-Hydroxyacyl-CoA:NAD+ oxidoreductase | NAD + (S)-3-Hydroxyacyl-CoA ⇌ H+ + NADH + 3-Oxoacyl-CoA | cytosol | 1.1.1.35 | CP102254_1_2106 | -
(3S)-3-Hydroxyacyl-CoA hydro-lyase | (S)-3-Hydroxyacyl-CoA ⇌ H2O + trans-2-Enoyl-CoA | cytosol | 4.2.1.74 | CP102254_1_1140 | -
(3R)-3-Hydroxyacyl-CoA hydro-lyase | (R)-3-Hydroxyacyl-CoA ⇌ H2O + cis-2,3-Dehydroacyl-CoA | cytosol | 4.2.1.17 | CP102254_1_1140 | -
(S)-3-Hydroxytetradecanoyl-CoA:NAD+ oxidoreductase | H+ + NADH + 3-Oxotetradecanoyl-CoA → NAD + (S)-3-Hydroxytetradecanoyl-CoA | cytosol | 1.1.1.35 | CP102254_1_2106 | -
(S)-3-Hydroxytetradecanoyl-CoA hydro-lyase | (S)-3-Hydroxytetradecanoyl-CoA ⇌ H2O + (2E)-Tetradecenoyl-CoA | cytosol | 4.2.1.74 | CP102254_1_1140 | -
rxn07679 | 3-Hydroxy-OPC8-CoA ⇌ H2O + trans-2-Enoyl-OPC8-CoA | cytosol | 4.2.1.74 | CP102254_1_1140 | -
rxn07680 | NAD + 3-Hydroxy-OPC8-CoA ⇌ H+ + NADH + 3-Oxo-OPC8-CoA | cytosol | 1.1.1.35 | CP102254_1_2106 | -
rxn07683 | 3-Hydroxy-OPC6-CoA ⇌ H2O + trans-2-Enoyl-OPC6-CoA | cytosol | 4.2.1.74 | CP102254_1_1140 | -
rxn07684 | NAD + 3-Hydroxy-OPC6-CoA ⇌ H+ + NADH + 3-Oxo-OPC6-CoA | cytosol | 1.1.1.35 | CP102254_1_2106 | -
rxn07687 | 3-Hydroxy-OPC4-CoA ⇌ H2O + trans-2-Enoyl-OPC4-CoA | cytosol | 4.2.1.74 | CP102254_1_1140 | -
rxn07688 | NAD + 3-Hydroxy-OPC4-CoA ⇌ H+ + NADH + 3-Oxo-OPC4-CoA | cytosol | 1.1.1.35 | CP102254_1_2106 | -
3-hydroxy-5-methylhex-4-enoyl-CoA hydro-lyase | H2O + (2E)-5-Methylhexa-2,4-dienoyl-CoA ⇌ 3-Hydroxy-5-methylhex-4-enoyl-CoA | cytosol | 4.2.1.17 | CP102254_1_1140 | -
3-hydroxy-5-methylhex-4-enoyl-CoA:NAD+ oxidoreductase | NAD + 3-Hydroxy-5-methylhex-4-enoyl-CoA ⇌ H+ + NADH + 5-Methyl-3-oxo-4-hexenoyl-CoA | cytosol | 1.1.1.35 | CP102254_1_2106 | -
3-hydroxyacyl-CoA dehydratase (3-hydroxyoctadecanoyl-CoA) | (S)-3-Hydroxyoctadecanoyl-CoA ⇌ H2O + (2E)-Octadecenoyl-CoA | cytosol | 4.2.1.17 | CP102254_1_1140 | -
3-hydroxyacyl-CoA dehydrogenase (3-oxooctadecanoyl-CoA) | NAD + (S)-3-Hydroxyoctadecanoyl-CoA → H+ + NADH + 3-Oxostearoyl-CoA | cytosol | 1.1.1.35 | CP102254_1_2106 | -
acyl-CoA oxidase (octadecanoyl-CoA), peroxisomal | H+ + O2 + strcoa → H2O2 + (2E)-Octadecenoyl-CoA | cytosol | 1.3.3.6 | CP102254_1_1026 or CP102254_1_1076 or CP102254_1_1141 or CP102254_1_3114 | -
acyl-CoA oxidase (hexadecanoyl-CoA), peroxisomal | O2 + Palmitoyl-CoA → H2O2 + (2E)-Hexadecenoyl-CoA | cytosol | 1.3.3.6 | CP102254_1_1026 or CP102254_1_1076 or CP102254_1_1141 or CP102254_1_3114 | -
acyl-CoA oxidase | O2 + Myristoyl-CoA → H2O2 + (2E)-Tetradecenoyl-CoA | cytosol | 1.3.3.6 | CP102254_1_1026 or CP102254_1_1076 or CP102254_1_1141 or CP102254_1_3114 | -
acyl-CoA oxidase (dodecanoyl-CoA), peroxisomal | O2 + Lauroyl-CoA → H2O2 + (2E)-Dodecenoyl-CoA | cytosol | 1.3.3.6 | CP102254_1_1026 or CP102254_1_1076 or CP102254_1_1141 or CP102254_1_3114 | -
acyl-CoA oxidase (decanoyl-CoA), peroxisomal | O2 + Decanoyl-CoA → H2O2 + (2E)-Decenoyl-CoA | cytosol | 1.3.3.6 | CP102254_1_1026 or CP102254_1_1076 or CP102254_1_1141 or CP102254_1_3114 | -
Enoyl-CoA hydratase | H2O + H+ + Methacrylyl-CoA ⇌ 3-Hydroxyisobutyryl-CoA | cytosol | 4.2.1.17 | CP102254_1_1140 | -
3-Hydroxy-2-methylpropanoate:NAD+ oxidoreductase | NAD + (2R)-3-hydroxy-2-methylpropanoate ⇌ H+ + NADH + (2S)-2-methyl-3-oxopropanoate | cytosol | 1.1.1.35 | CP102254_1_2106 | -

Genes: CP102254_1_2106, CP102254_1_1140, CP102254_1_1026, CP102254_1_1076, CP102254_1_1141, CP102254_1_3114